Phenylalanine, tyrosine and tryptophan biosynthesis in an organism or community that the file does not name
Subsystem of workspaceTestingODEs (franciscozorrilla/Chalmers-iGEM2018), a genome-scale metabolic model of an organism or community that the file does not name. It holds 4 reactions.

- chorismate <-> Prephenate in the c_bth. Chorismate pyruvatemutase (EC 5.4.99.5), no gene assigned.
- Indoleglycerol phosphate -> Glyceraldehyde 3-phosphate + Indole in the c_bth. (1S,2R)-1-C-(indol-3-yl)glycerol 3-phosphate (EC 4.1.2.8, 4.2.1.20), no gene assigned.
- Indole + L-Serine -> H2O + L-Tryptophan in the c_bth. L-serine hydro-lyase (adding indole; L-tryptophan-forming) (EC 4.2.1.20), no gene assigned.
- N-(5-Phospho-D-ribosyl)anthranilate <-> 1-(2-Carboxyphenylamino)-1-deoxy-D-ribulose 5-phosphate in the c_bth. N-(5-Phospho-beta-D-ribosyl)anthranilate ketol-isomerase (EC 5.3.1.24), no gene assigned.